Transport, Outer Membrane Porin in Pseudomonas putida KT2440
Subsystem of 260223_iJN1463_updated_6 (AzizBenA/iJN1463_plastic_producer), a genome-scale metabolic model of Pseudomonas putida KT2440. It holds 142 reactions and 16 genes.
The model file names no subsystems; reactions are grouped by the subsystem or pathway that their identifiers have in BiGG, VMH, KEGG or MetaCyc, so a group may be only a fragment of its pathway.

1. Meso-2,6-Diaminoheptanedioate transport via diffusion (extracellular to periplasm)
   Meso-2,6-Diaminoheptanedioate [extracellular space] ⇌ Meso-2,6-Diaminoheptanedioate [periplasm]

2. Cisaconitat transport via diffusion extracellular to periplasm
   Cis-Aconitate [extracellular space] ⇌ Cis-Aconitate [periplasm]
   Genes: opdH [PP_1419] or PP_2058

3. O-Acetyl-L-serine transport via diffusion (extracellular to periplasm)
   O-Acetyl-L-serine [extracellular space] ⇌ O-Acetyl-L-serine [periplasm]

4. Allantoin transport via diffusion (extracellular to periplasm)
   Allantoin [extracellular space] ⇌ Allantoin [periplasm]

5. L-arginine transport via diffusion (extracellular to periplasm)
   L-Arginine [extracellular space] ⇌ L-Arginine [periplasm]
   Genes: oprD [PP_1206]

6. L-asparagine transport via diffusion (extracellular to periplasm)
   L-Asparagine [extracellular space] ⇌ L-Asparagine [periplasm]

7. Arsenite transport via diffusion (extracellular to periplasm)
   Arsenite [extracellular space] ⇌ Arsenite [periplasm]

8. Calcium (Ca+2) transport via diffusion (extracellular to periplasm), EC 3.6.3.8
   Calcium [extracellular space] ⇌ Calcium [periplasm]

9. Cadmium (Cd+2) transport via diffusion (extracellular to periplasm)
   Cadmium [extracellular space] ⇌ Cadmium [periplasm]

10. L-Cysteinylglycine transport via diffusion (extracellular to periplasm)
   Cys Gly [extracellular space] ⇌ Cys Gly [periplasm]
   Genes: opdP [PP_0883]

11. Choline transport via diffusion (extracellular to periplasm)
   Choline [extracellular space] ⇌ Choline [periplasm]

12. L-carnitine transport via diffusion (extracellular to periplasm)
   L-Carnitine [extracellular space] ⇌ L-Carnitine [periplasm]

13. Cytosine transport via diffusion (extracellular to periplasm)
   Cytosine [extracellular space] ⇌ Cytosine [periplasm]

14. Copper (Cu+2) transport via diffusion (extracellular to periplasm)
   Copper [extracellular space] ⇌ Copper [periplasm]

15. Copper (Cu+1) transport via diffusion (extracellular to periplasm)
   Cu+ [extracellular space] ⇌ Cu+ [periplasm]

16. Cyanide transport via diffusion (extracellular to periplasm)
   Hydrogen cyanide [extracellular space] ⇌ Hydrogen cyanide [periplasm]

17. D-cysteine transport via diffusion (extracellular to periplasm)
   D-Cysteine [extracellular space] ⇌ D-Cysteine [periplasm]

18. L-cysteine transport via diffusion (extracellular to periplasm)
   L-Cysteine [extracellular space] ⇌ L-Cysteine [periplasm]

19. D-methionine transport via diffusion (extracellular to periplasm)
   D-Methionine [extracellular space] ⇌ D-Methionine [periplasm]

20. Ethanolamine transport via diffusion (extracellular)
   Ethanolamine [extracellular space] ⇌ Ethanolamine [periplasm]

21. Ethanesulfonate transport via diffusion (extracellular to periplasm)
   Ethanesulfonate [extracellular space] ⇌ Ethanesulfonate [periplasm]
   Genes: oprE [PP_0234]

22. Ethanol transport via diffusion (extracellular to periplasm)
   Ethanol [extracellular space] ⇌ Ethanol [periplasm]

23. Formaldehyde transport via diffusion (extracellular to periplasm)
   Formaldehyde [extracellular space] ⇌ Formaldehyde [periplasm]

24. Propionate transport via diffusion
   Propionate (n-C3:0) [extracellular space] ⇌ Propionate (n-C3:0) [periplasm]

25. Iron (II) transport via diffusion (extracellular to periplasm)
   Fe2+ [extracellular space] ⇌ Fe2+ [periplasm]

26. Formate transport via diffusion (extracellular to periplasm)
   Formate [extracellular space] ⇌ Formate [periplasm]

27. D-fructose transport via diffusion (extracellular to periplasm)
   D-Fructose [extracellular space] ⇌ D-Fructose [periplasm]
   Genes: oprB-I [PP_1019] or oprB-II [PP_1445] or oprB-III [PP_3570]

28. Fumarate transport via diffusion (extracellular to periplasm)
   Fumarate [extracellular space] ⇌ Fumarate [periplasm]

29. D-galactarte transport via diffusion (extracellular to periplasm)
   D-Galactarate [extracellular space] ⇌ D-Galactarate [periplasm]

30. D-galacturonate transport via diffusion (extracellular to periplasm)
   D-Galacturonate [extracellular space] ⇌ D-Galacturonate [periplasm]
   Genes: galP-I [PP_1173]

31. D-gluconate transport via diffusion (extracellular to periplasm)
   D-Gluconate [extracellular space] ⇌ D-Gluconate [periplasm]
   Genes: galP-I [PP_1173]

32. D-glucarate transport via diffusion (extracellular to periplasm)
   D-Glucarate [extracellular space] ⇌ D-Glucarate [periplasm]

33. D-glucuronat transport via diffusion (extracellular to periplasm)
   D-Glucuronate [extracellular space] ⇌ D-Glucuronate [periplasm]
   Genes: galP-I [PP_1173]

34. Glucose transport via diffusion (extracellular to periplasm)
   D-Glucose [extracellular space] ⇌ D-Glucose [periplasm]
   Genes: oprB-I [PP_1019] or oprB-II [PP_1445] or oprB-III [PP_3570]

35. L-glutamine transport via diffusion (extracellular to periplasm)
   L-Glutamine [extracellular space] ⇌ L-Glutamine [periplasm]
   Genes: opdP [PP_0883]

36. L-glutamate transport via diffusion (extracellular to periplasm)
   L-Glutamate [extracellular space] ⇌ L-Glutamate [periplasm]
   Genes: opdP [PP_0883]

37. Glyceraldehyde transport via diffusion (extracellular to periplasm)
   D-Glyceraldehyde [extracellular space] ⇌ D-Glyceraldehyde [periplasm]

38. Glycine betaine transport via diffusion (extracellular to periplasm)
   Glycine betaine [extracellular space] ⇌ Glycine betaine [periplasm]

39. D-glycerate transport via diffusion (extracellular to periplasm)
   (R)-Glycerate [extracellular space] ⇌ (R)-Glycerate [periplasm]

40. Glycolate transport via diffusion (extracellular to periplasm)
   Glycolate [extracellular space] ⇌ Glycolate [periplasm]

41. Glycerol transport via diffusion (extracellular to periplasm)
   Glycerol [extracellular space] ⇌ Glycerol [periplasm]
   Genes: oprB-I [PP_1019] or oprB-II [PP_1445]

42. Glycine transport via diffusion (extracellular to periplasm)
   Glycine [extracellular space] ⇌ Glycine [periplasm]
   Genes: opdP [PP_0883]

43. Hydrogen peroxide transport via diffusion (external)
   Hydrogen peroxide [extracellular space] ⇌ Hydrogen peroxide [periplasm]
   Genes: PP_s0001

44. H2O transport via diffusion (extracellular to periplasm)
   H2O [extracellular space] ⇌ H2O [periplasm]
   Genes: PP_s0001

45. H2s transport via diffusion (extracellular to periplasm)
   Hydrogen sulfide [extracellular space] ⇌ Hydrogen sulfide [periplasm]

46. Mercury (Hg+2) transport via diffusion (extracellular to periplasm)
   Mercury charged 2 [extracellular space] ⇌ Mercury charged 2 [periplasm]

47. L-histidine transport via diffusion (extracellular to periplasm)
   L-Histidine [extracellular space] ⇌ L-Histidine [periplasm]
   Genes: opdC [PP_0799]

48. L-homoserine transport via diffusion (extracellular to periplasm)
   L-Homoserine [extracellular space] ⇌ L-Homoserine [periplasm]

49. Hexanoate transport via diffusion (extracellular to periplasm)
   Hexanoate (n-C6:0) [extracellular space] → Hexanoate (n-C6:0) [periplasm]
   Genes: PP_1689

50. Hypoxanthine transport via diffusion (extracellular to periplasm)
   Hypoxanthine [extracellular space] ⇌ Hypoxanthine [periplasm]

51. Proton transport via diffusion (extracellular to periplasm)
   H+ [extracellular space] ⇌ H+ [periplasm]

52. Citrate transport via diffusion extracellular to periplasm
   Isocitrate [extracellular space] ⇌ Isocitrate [periplasm]
   Genes: opdH [PP_1419] or PP_2058

53. L-isoleucine transport via diffusion (extracellular to periplasm)
   L-Isoleucine [extracellular space] ⇌ L-Isoleucine [periplasm]

54. Indole transport via diffusion (extracellular to periplasm)
   Indole [extracellular space] ⇌ Indole [periplasm]

55. Isethionate transport via diffusion (extracellular to periplasm)
   Isethionic acid [extracellular space] ⇌ Isethionic acid [periplasm]
   Genes: oprE [PP_0234]

56. Potassium transport via diffusion (extracellular to periplasm)
   Potassium [extracellular space] ⇌ Potassium [periplasm]

57. L-alanyl-L-glutamate transport via diffusion (extracellular to periplasm)
   L-alanine-L-glutamate [extracellular space] ⇌ L-alanine-L-glutamate [periplasm]
   Genes: opdP [PP_0883]

58. L-leucine transport via diffusion (extracellular to periplasm)
   L-Leucine [extracellular space] ⇌ L-Leucine [periplasm]

59. L-lysine transport via diffusion (extracellular to periplasm)
   L-Lysine [extracellular space] ⇌ L-Lysine [periplasm]
   Genes: oprD [PP_1206]

60. L-lactate transport via diffusion (extracellular to periplasm)
   L-Lactate [extracellular space] ⇌ L-Lactate [periplasm]

61. D-Malate transport via diffusion (extracellular to periplasm)
   D-Malate [extracellular space] ⇌ D-Malate [periplasm]

62. Malate transport via diffusion (extracellular to periplasm)
   L-Malate [extracellular space] ⇌ L-Malate [periplasm]

63. D-mannose transport via diffusion (extracellular to periplasm)
   D-Mannose [extracellular space] ⇌ D-Mannose [periplasm]

64. Methanol transport via diffusion (extracellular to periplasm)
   Methanol [extracellular space] ⇌ Methanol [periplasm]
   Genes: PP_s0001

65. L-methionine transport via diffusion (extracellular to periplasm)
   L-Methionine [extracellular space] ⇌ L-Methionine [periplasm]

66. Magnesium (Mg+2) transport via diffusion (extracellular to periplasm)
   Magnesium [extracellular space] ⇌ Magnesium [periplasm]

67. S-methyl-L-methionine transport via diffusion (extracellular to periplasm)
   S-Methyl-L-methionine [extracellular space] ⇌ S-Methyl-L-methionine [periplasm]

68. Manganese (Mn+2) transport via diffusion (extracellular to periplasm)
   Manganese [extracellular space] ⇌ Manganese [periplasm]

69. Molybdate transport via diffusion (extracellular to periplasm)
   Molybdate [extracellular space] ⇌ Molybdate [periplasm]

70. Methanesulfonate transport via diffusion (extracellular to periplasm)
   Methanesulfonate [extracellular space] ⇌ Methanesulfonate [periplasm]
   Genes: oprE [PP_0234]

71. Nicotinic acid transport via diffusion (extracellular to periplasm)
   Nicotinate [extracellular space] ⇌ Nicotinate [periplasm]
   Genes: nicP-II [PP_3939]

72. Sodium transport via diffusion (extracellular to periplasm)
   Sodium [extracellular space] ⇌ Sodium [periplasm]

73. Ammonia transport via diffusion (extracellular to periplasm)
   Ammonium [extracellular space] ⇌ Ammonium [periplasm]

74. Nickel transport via diffusion (extracellular to periplasm)
   Nickel [extracellular space] ⇌ Nickel [periplasm]

75. Nitrite transport via diffusion (extracellular to periplasm)
   Nitrite [extracellular space] ⇌ Nitrite [periplasm]

76. Nitrate transport via diffusion (extracellular to periplasm)
   Nitrate [extracellular space] ⇌ Nitrate [periplasm]

77. Nitric oxide transport via diffusion (extracellular to periplasm)
   Nitric oxide [extracellular space] ⇌ Nitric oxide [periplasm]

78. Oxygen transport via diffusion (extracellular to periplasm)
   O2 [extracellular space] ⇌ O2 [periplasm]
   Genes: PP_s0001

79. Oxaloacetate transport via diffusion extracellular to periplasm, EC 5.3.2.2
   Oxaloacetate [extracellular space] ⇌ Oxaloacetate [periplasm]

80. Octanoate transport via diffusion (extracellular to periplasm)
   Octanoate (n-C8:0) [extracellular space] → Octanoate (n-C8:0) [periplasm]
   Genes: PP_1689

81. Ornithine transport via diffusion (extracellular to periplasm)
   Ornithine [extracellular space] ⇌ Ornithine [periplasm]

82. Orotate transport via diffusion (extracellular to periplasm)
   Orotate [extracellular space] ⇌ Orotate [periplasm]

83. Phenethylacetaldehyde transport via diffusion (extracellular to periplasm)
   Phenylacetaldehyde [extracellular space] ⇌ Phenylacetaldehyde [periplasm]

84. Phenethylamine transport via diffusion (extracellular to periplasm)
   Phenethylamine [extracellular space] ⇌ Phenethylamine [periplasm]

85. L-phenylalanine transport via diffusion (extracellular to periplasm)
   L-Phenylalanine [extracellular space] ⇌ L-Phenylalanine [periplasm]

86. Phosphate transport via diffusion (extracellular to periplasm)
   Phosphate [extracellular space] ⇌ Phosphate [periplasm]
   Genes: oprP [PP_0037]

87. Pantothenate transport via diffusion (extracellular to periplasm)
   (R)-Pantothenate [extracellular space] ⇌ (R)-Pantothenate [periplasm]

88. L-Prolinylglycine transport via diffusion (extracellular to periplasm)
   L-Prolinylglycine [extracellular space] ⇌ L-Prolinylglycine [periplasm]
   Genes: opdP [PP_0883]

89. L-proline transport via diffusion (extracellular to periplasm)
   L-Proline [extracellular space] ⇌ L-Proline [periplasm]
   Genes: opdB [PP_5250]

90. Putrescine transport via diffusion (extracellular to periplasm)
   Putrescine [extracellular space] ⇌ Putrescine [periplasm]

91. Pyridoxamine transport via diffusion (extracellular)
   Pyridoxamine [extracellular space] ⇌ Pyridoxamine [periplasm]

92. Pyruvate transport via diffusion (extracellular to periplasm)
   Pyruvate [extracellular space] ⇌ Pyruvate [periplasm]

93. Quinate transport via diffusion (extracellular to periplasm)
   Quinate [extracellular space] ⇌ Quinate [periplasm]
   Genes: oprB-III [PP_3570]

94. Ribose transport via diffusion (extracellular to periplasm)
   D-Ribose [extracellular space] ⇌ D-Ribose [periplasm]

95. Selenate transport via diffusion (extracellular to periplasm)
   Selenate [extracellular space] ⇌ Selenate [periplasm]

96. L-serine transport via diffusion (extracellular to periplasm)
   L-Serine [extracellular space] ⇌ L-Serine [periplasm]

97. Shikimate transport via diffusion (extracellular to periplasm)
   Shikimate [extracellular space] ⇌ Shikimate [periplasm]

98. SO2 transport via diffusion (extracellular to periplasm)
   Sulfur dioxide [extracellular space] ⇌ Sulfur dioxide [periplasm]

99. Sulfite transport via diffusion (extracellular to periplasm)
   Sulfite [extracellular space] ⇌ Sulfite [periplasm]

100. Sulfate transport via diffusion (extracellular to periplasm)
   Sulfate [extracellular space] ⇌ Sulfate [periplasm]

101. Spermidine transport via diffusion (extracellular to periplasm)
   Spermidine [extracellular space] ⇌ Spermidine [periplasm]

102. Succinate transport via diffusion (extracellular to periplasm)
   Succinate [extracellular space] ⇌ Succinate [periplasm]

103. Sulfoaceate transport via diffusion (extracellular to periplasm)
   Sulfoacetate [extracellular space] ⇌ Sulfoacetate [periplasm]
   Genes: oprE [PP_0234]

104. Taurine transport via diffusion (extracellular to periplasm)
   Taurine [extracellular space] ⇌ Taurine [periplasm]
   Genes: oprE [PP_0234]

105. Thiocyanate transport via diffusion (extracellular to periplasm)
   Thiocyanate [extracellular space] ⇌ Thiocyanate [periplasm]

106. L-threonine transport via diffusion (extracellular to periplasm)
   L-Threonine [extracellular space] ⇌ L-Threonine [periplasm]

107. Thymine transport via diffusion (extracellular to periplasm)
   Thymine [extracellular space] ⇌ Thymine [periplasm]

108. L-tryptophan transport via diffusion (extracellular to periplasm)
   L-Tryptophan [extracellular space] ⇌ L-Tryptophan [periplasm]

109. Thiosulfate transport via diffusion (extracellular to periplasm)
   Thiosulfate [extracellular space] ⇌ Thiosulfate [periplasm]

110. Tetracycline transport via diffusion (extracellular to periplasm)
   Tetracycline [extracellular space] ⇌ Tetracycline [periplasm]

111. Tungstate transport via diffusion (extracellular to periplasm)
   Tungstate [extracellular space] ⇌ Tungstate [periplasm]

112. L-tyrosine transport via diffusion (extracellular to periplasm)
   L-Tyrosine [extracellular space] ⇌ L-Tyrosine [periplasm]
   Genes: opdT-II [PP_3630]

113. Uracil transport via diffusion (extracellular to periplasm)
   Uracil [extracellular space] ⇌ Uracil [periplasm]

114. Urea transport via diffusion (extracellular to periplasm)
   Urea [extracellular space] ⇌ Urea [periplasm]

115. L-valine transport via diffusion (extracellular to periplasm)
   L-Valine [extracellular space] ⇌ L-Valine [periplasm]

116. Xanthine transport via diffusion (extracellular to periplasm)
   Xanthine [extracellular space] ⇌ Xanthine [periplasm]

117. Zinc (Zn+2) transport via diffusion (extracellular to periplasm)
   Zinc [extracellular space] ⇌ Zinc [periplasm]

118. 4-aminobutyrate transport via diffusion (extracellular to periplasm)
   4-Aminobutanoate [extracellular space] ⇌ 4-Aminobutanoate [periplasm]

119. Acetoacetate transport via diffusion (extracellular to periplasm)
   Acetoacetate [extracellular space] ⇌ Acetoacetate [periplasm]

120. Acetaldehyde transport via diffusion (extracellular to periplasm)
   Acetaldehyde [extracellular space] ⇌ Acetaldehyde [periplasm]

121. Acetate transport via diffusion (extracellular to periplasm)
   Acetate [extracellular space] ⇌ Acetate [periplasm]

122. Adenine transport via diffusion (extracellular to periplasm)
   Adenine [extracellular space] ⇌ Adenine [periplasm]

123. AEP transport via diffusion extracellular to periplasm
   2-Aminoethylphosphonate [extracellular space] ⇌ 2-Aminoethylphosphonate [periplasm]

124. Agmatine transport via diffusion (extracellular to periplasm)
   Agmatine [extracellular space] ⇌ Agmatine [periplasm]

125. Alpha-ketoglutarate transport via diffusion (extracellular to periplasm)
   2-Oxoglutarate [extracellular space] ⇌ 2-Oxoglutarate [periplasm]

126. D-alanyl-D-alanine (DalaDala) transport via diffusion (extracellular to periplasm)
   D-Alanyl-D-alanine [extracellular space] ⇌ D-Alanyl-D-alanine [periplasm]
   Genes: opdP [PP_0883]

127. L-alanine transport via diffusion (extracellular to periplasm)
   L-Alanine [extracellular space] ⇌ L-Alanine [periplasm]

128. L-aspartate transport via diffusion (extracellular to periplasm)
   L-Aspartate [extracellular space] ⇌ L-Aspartate [periplasm]

129. Beta-alanine transport via diffusion (extracellular to periplasm)
   Beta-Alanine [extracellular space] ⇌ Beta-Alanine [periplasm]

130. Biotin transport via diffusion (extracellular to periplasm)
   Biotin [extracellular space] ⇌ Biotin [periplasm]

131. Butanesulfonate transport via diffusion (extracellular to periplasm)
   Butanesulfonate [extracellular space] ⇌ Butanesulfonate [periplasm]
   Genes: oprE [PP_0234]

132. Citrate transport via diffusion (extracellular to periplasm)
   Citrate [extracellular space] ⇌ Citrate [periplasm]
   Genes: opdH [PP_1419] or PP_2058

133. Chloride (Cl-1) transport via diffusion (extracellular to periplasm)
   Chloride [extracellular space] ⇌ Chloride [periplasm]

134. Chloramphenicol transport via diffusion (extracellular to periplasm)
   Chloramphenicol [extracellular space] ⇌ Chloramphenicol [periplasm]

135. CO2 transport via diffusion (extracellular to periplasm)
   CO2 [extracellular space] ⇌ CO2 [periplasm]
   Genes: PP_s0001

136. Cobalt (Co+2) transport via diffusion (extracellular to periplasm)
   Co2+ [extracellular space] ⇌ Co2+ [periplasm]

137. D-Alanine transport via diffusion (extracellular to periplasm)
   D-Alanine [extracellular space] ⇌ D-Alanine [periplasm]

138. 1,5-Diaminopentane transport via diffusion (extracellular to periplasm)
   1,5-Diaminopentane [extracellular space] ⇌ 1,5-Diaminopentane [periplasm]

139. Decanoate transport via diffusion (extracellular to periplasm)
   Decanoate (n-C10:0) [extracellular space] → Decanoate (n-C10:0) [periplasm]
   Genes: PP_1689

140. Dopamine transport via diffusion (extracellular to periplasm)
   Dopamine [extracellular space] ⇌ Dopamine [periplasm]

141. D-serine transport via diffusion (extracellular to periplasm)
   D-Serine [extracellular space] ⇌ D-Serine [periplasm]

142. D-lactate transport via diffusion (extracellular to periplasm)
   D-Lactate [extracellular space] ⇌ D-Lactate [periplasm]

Genes: opdH, PP_2058, oprD, opdP, oprE, oprB-I, oprB-II, oprB-III, galP-I, PP_s0001, opdC, PP_1689, nicP-II, oprP, opdB, opdT-II